Pentose phosphate pathway in Enterococcus faecium E2039
Subsystem of AGORA2 Enterococcus faecium E2039, a genome-scale metabolic model of Enterococcus faecium E2039, version 2.01. It holds 23 reactions and 21 genes.

1. Deoxyribokinase (DRBK), EC 2.7.1.15
   ATP + 2-deoxy-D-ribose → 2-deoxy-D-ribose 5-phosphate(2-) + ADP + H+  (cytosol)
   Genes: OKA_RS13425
   Rhea 30874; KEGG R02750; MetaNetX MNXR97781

2. 2-Deoxy-D-ribose-5-phosphate acetaldehyde-lyase (DRPAr), EC 4.1.2.4
   2-deoxy-D-ribose 5-phosphate(2-) ⇌ Acetaldehyde + Glyceraldehyde 3-phosphate  (cytosol)
   Genes: OKA_RS11645
   MetaNetX MNXR50871

3. 2-dehydro-3-deoxy-D-gluconate-6-phosphate (EDA_R), EC 4.1.2.14
   2-Dehydro-3-deoxy-D-gluconate 6-phosphate ⇌ Glyceraldehyde 3-phosphate + Pyruvate  (cytosol)
   Genes: 1138917.3.1200_1.peg
   MetaNetX MNXR55318

4. Transketolase (TKT1), EC 2.2.1.1
   alpha-D-Ribose 5-phosphate + D-xylulose 5-phosphate(2-) ⇌ Glyceraldehyde 3-phosphate + Sedoheptulose 7-phosphate  (cytosol)
   Genes: 1138917.3.642_42.peg
   MetaNetX MNXR104868

5. Transketolase (TKT2), EC 2.2.1.1
   D-Erythrose 4-phosphate + D-xylulose 5-phosphate(2-) ⇌ D-Fructose 6-phosphate + Glyceraldehyde 3-phosphate  (cytosol)
   Genes: 1138917.3.642_42.peg
   KEGG R01830; MetaNetX MNXR104869

6. ATPSedoheptulose 7-phosphate 1-phosphotransferase (PFK_3), EC 2.7.1.11
   ATP + Sedoheptulose 7-phosphate → ADP + H+ + Sedoheptulose 1,7-bisphosphate  (cytosol)
   Genes: OKA_RS17140
   MetaNetX MNXR4174

7. Sedoheptulose 1,7-bisphosphate D-glyceraldehyde-3-phosphate-lyase (FBA3), EC 4.1.2.13
   Sedoheptulose 1,7-bisphosphate ⇌ Dihydroxyacetone phosphate + D-Erythrose 4-phosphate  (cytosol)
   Genes: OKA_RS13010 or OKA_RS18250
   MetaNetX MNXR2186

8. 2-Deoxy-D-Ribose 1-Phosphate 1, 5-Phosphomutase Ec:5.4.2.7 (r0570)
   2-Deoxy-D-ribose 1-phosphate ⇌ 2-deoxy-D-ribose 5-phosphate(2-)  (cytosol)
   Genes: OKA_RS11675
   MetaNetX MNXR4396

9. beta-D-Glucose-6-phosphateNADP+ 1-oxoreductase (G6PBDH), EC 1.1.1.49
   beta-D-glucose 6-phosphate + NADP+ ⇌ 6-phospho-D-glucono-1,5-lactone + H+ + NADPH  (cytosol)
   Genes: 1138917.3.2291_46.peg
   MetaNetX MNXR2456

10. 6-Phosphogluconolactonase (PGL), EC 3.1.1.31
   6-phospho-D-glucono-1,5-lactone + H2O → 6-Phospho-D-gluconate + H+  (cytosol)
   Genes: 1138917.3.2035_32.peg
   Rhea 12559; KEGG R02035; MetaNetX MNXR102539

11. Phosphogluconate Dehydrogenase (GND), EC 1.1.1.351, 1.1.1.44
   6-Phospho-D-gluconate + NADP+ → CO2 + NADPH + D-ribulose 5-phosphate(2-)  (cytosol)
   Genes: 1138917.3.2161_18.peg
   Rhea 10119; KEGG R01528; MetaNetX MNXR100389

12. Ribulose 5-Phosphate 3-Epimerase (RPE), EC 5.1.3.1
   D-ribulose 5-phosphate(2-) ⇌ D-xylulose 5-phosphate(2-)  (cytosol)
   Genes: OKA_RS19635 or OKA_RS15925
   KEGG R01529; MetaNetX MNXR104083

13. D-Xylulose 5-phosphate D-glyceraldehyde-3-phosphate-lyase (XU5PG3PL), EC 4.1.2.22
   phosphate + D-xylulose 5-phosphate(2-) → Acetyl phosphate + Glyceraldehyde 3-phosphate + H2O  (cytosol)
   Genes: OKA_RS08035
   MetaNetX MNXR79509

14. Ribose-5-Phosphate Isomerase (RPI), EC 5.3.1.6
   alpha-D-Ribose 5-phosphate ⇌ D-ribulose 5-phosphate(2-)  (cytosol)
   Genes: 1138917.3.1031_39.peg
   MetaNetX MNXR104084

15. glucose 6-phosphate dehydrogenase (G6PDH2)
   D-Glucose 6-phosphate + NADP+ → 6-phospho-D-glucono-1,5-lactone + H+ + NADPH  (cytosol)
   Genes: 1138917.3.2291_46.peg

16. gluconokinase (GNK), EC 2.7.1.12
   ATP + D-gluconate → 6-Phospho-D-gluconate + ADP + H+  (cytosol)
   Genes: OKA_RS20085
   Rhea 19436; KEGG R01737; MetaNetX MNXR100390

17. beta-D-Glucose:NAD+ 1-oxoreductase (GNOX), EC 1.1.1.47
   beta D-glucose + NAD+ ⇌ Gluconolactone + H+ + NADH  (cytosol)
   Genes: 1138917.3.294_16.peg or 1138917.3.468_16.peg
   MetaNetX MNXR14840

18. beta-D-Glucose:NADP+ 1-oxoreductase (GNOXy), EC 1.1.1.47
   beta D-glucose + NADP+ ⇌ Gluconolactone + H+ + NADPH  (cytosol)
   Genes: 1138917.3.294_16.peg or 1138917.3.468_16.peg
   MetaNetX MNXR6068

19. Phosphopentomutase (PPM), EC 5.4.2.-, 5.4.2.2, 5.4.2.7
   alpha-D-Ribose 1-phosphate ⇌ alpha-D-Ribose 5-phosphate  (cytosol)
   Genes: OKA_RS11675
   MetaNetX MNXR103115

20. Phosphoribosylpyrophosphate Synthetase (PRPPS), EC 2.7.6.1
   ATP + alpha-D-Ribose 5-phosphate ⇌ AMP + H+ + 5-Phospho-alpha-D-ribose 1-diphosphate  (cytosol)
   Genes: OKA_RS19720 or OKA_RS15100
   MetaNetX MNXR103215

21. Ribokinase (RBK), EC 2.7.1.15
   ATP + D-ribose → ADP + H+ + alpha-D-Ribose 5-phosphate  (cytosol)
   Genes: OKA_RS13425
   MetaNetX MNXR103431

22. D-Ribulokinase (RBK_D), EC 2.7.1.47
   ATP + D-ribulose → ADP + H+ + D-ribulose 5-phosphate(2-)  (cytosol)
   Genes: OKA_RS16460

23. L-ribulokinase (L-ribulose) (RBK_L1), EC 2.7.1.16
   ATP + L-Ribulose → ADP + H+ + L-Ribulose 5-phosphate  (cytosol)
   Genes: OKA_RS16460
   MetaNetX MNXR5448

Genes: OKA_RS13425, OKA_RS11645, 1138917.3.1200_1.peg, OKA_RS13010, OKA_RS18250, 1138917.3.2291_46.peg, 1138917.3.2161_18.peg, OKA_RS20085, 1138917.3.294_16.peg, 1138917.3.468_16.peg, OKA_RS17140, 1138917.3.2035_32.peg, OKA_RS11675, OKA_RS19720, OKA_RS15100, OKA_RS16460, OKA_RS19635, OKA_RS15925, 1138917.3.1031_39.peg, 1138917.3.642_42.peg, OKA_RS08035